Thiamine metabolism in Streptococcus pneumoniae TIGR4
Subsystem of 170187.11 (emmamglass/PATHGENN), a genome-scale metabolic model of Streptococcus pneumoniae TIGR4. It holds 9 reactions and 12 genes.
The model file names no subsystems; reactions are grouped by the subsystem or pathway that their identifiers have in BiGG, VMH, KEGG or MetaCyc, so a group may be only a fragment of its pathway.
The model names genes by KEGG entries, such as spd:SPD_0622. These are probably homologs, not this organism's own genes.

reaction | equation | compartment | EC | gene rule | PMID
Thiamin Hydrolase | Toxopyrimidine + 4-Methyl-5--2-hydroxyethyl-thiazole -> Thiamin + H2O | cytosol | 3.5.99.2 | spd:SPD_0622 or spn:SP_0722 | -
Thiamine Pyrophosphokinase | ATP + Thiamin <-> AMP + TPP + H+ | cytosol | 2.7.6.2 | sne:SPN23F20020 | -
Thiamin Diphosphate Phosphohydrolase | H2O + TPP <-> Phosphate + H+ + Thiamine phosphate | cytosol | 3.6.1.15 | psuu:Psuf_007680 or ert:EUR_27860 or spn:SP_1984 | -
ATP:thiamine phosphotransferase | Thiamine phosphate + ADP -> ATP + Thiamin | cytosol | 2.7.1.89 | zal:AZF00_06200 | -
Rxnqt-4191.D | H2O + Thiamine phosphate -> Phosphate + H+ + Thiamin | cytosol | 3.1.3.-, 3.1.3.100, 3.1.3.2 | psuu:Psuf_007680 or ert:EUR_27860 or spn:SP_1984 | -
Tmp-Ppase | 4-Amino-2-methyl-5-diphosphomethylpyrimidine + H+ + 4-Methyl-5--2-phosphoethyl-thiazole <-> PPi + Thiamine phosphate | cytosol | 2.5.1.3 | spn:SP_0718 or spn:SP_0725 | -
Hydroxyethylthiazole Kinase | ATP + 4-Methyl-5--2-hydroxyethyl-thiazole <-> 4-Methyl-5--2-phosphoethyl-thiazole + ADP + H+ | cytosol | 2.7.1.50 | spn:SP_0717 or spn:SP_0724 | -
Hydroxymethylpyrimidine Kinase (Phosphorylating) | ATP + Toxopyrimidine <-> ADP + H+ + 4-Amino-5-phosphomethyl-2-methylpyrimidine | cytosol | 2.7.1.49 | spn:SP_0726 | -
Hydroxymethylpyrimidine Phosphokinase | 4-Amino-5-phosphomethyl-2-methylpyrimidine + ATP <-> ADP + 4-Amino-2-methyl-5-diphosphomethylpyrimidine | cytosol | 2.7.4.7 | spn:SP_0726 | -

Genes: spd:SPD_0622, spn:SP_0722, zal:AZF00_06200, sne:SPN23F20020, psuu:Psuf_007680, ert:EUR_27860, spn:SP_1984, spn:SP_0717, spn:SP_0724, spn:SP_0718, spn:SP_0725, spn:SP_0726